One subsystem of AGORA2 Staphylococcus aureus M1034, a genome-scale metabolic model of Staphylococcus aureus M1034, version 2.01: 5 reactions and 4 genes.

1. beta-fructofuranosidase, EC 3.2.1.26
   H2O + Sucrose 6-phosphate → D-Fructose + D-Glucose 6-phosphate  (cytosol)

2. Alpha-Glucosidase, EC 3.2.1.20
   H2O + Maltose → 2 D-glucose  (cytosol)
   Genes: WUS_RS11605

3. maltose-6-phosphate hydrolase, EC 3.2.1.122
   H2O + Maltose 6-phosphate → D-Glucose 6-phosphate + D-glucose  (cytosol)

4. maltose O-acetyltransferase, EC 2.3.1.79
   Acetyl-CoA + Maltose ⇌ Acetyl-maltose + CoA  (cytosol)
   Genes: WUS_RS05075 or WUS_RS06360

5. trehalose-6-phosphate hydrolase, EC 3.2.1.93
   H2O + alpha,alpha-Trehalose 6-phosphate → D-Glucose 6-phosphate + D-glucose  (cytosol)
   Genes: WUS_RS16850

Genes: WUS_RS11605, WUS_RS05075, WUS_RS06360, WUS_RS16850

Subsystem: Starch and sucrose metabolism